noradrenaline and adrenaline degradation in an organism or community that the file does not name
Subsystem of metacyc_16_0_correct_with_REVERSE (sthiele/pyasp), a genome-scale metabolic model of an organism or community that the file does not name. It holds 13 reactions.
The model file names no subsystems; reactions are grouped by the subsystem or pathway that their identifiers have in BiGG, VMH, KEGG or MetaCyc, so a group may be only a fragment of its pathway.

1. 4-[(1R)-2-Amino-1-hydroxyethyl]-1,2-benzenediol:oxygen (RXN-10907)
   noradrenaline: C8H12NO3 + H2O: H2O + oxygen: O2 → 3,4-dihydroxyphenylglycolaldehyde: C8H8O4 + ammonia: H3N + hydrogen peroxide: H2O2 + H+: H  (CCO-CYTOSOL)

2. 3,4-Dihydroxyphenylethyleneglycol:NAD+ oxidoreductase (RXN-10911)
   3,4-dihydroxyphenylglycolaldehyde: C8H8O4 + NADH: C21H27N7O14P2 + H+: H → 3,4-dihydroxyphenylglycol: C8H10O4 + NAD+: C21H26N7O14P2  (CCO-CYTOSOL)

3. S-Adenosyl-L-methionine:catechol O-methyltransferase (RXN-10914)
   3,4-dihydroxyphenylglycol: C8H10O4 + S-adenosyl-L-methionine: C15H23N6O5S → 3-methoxy-4-hydroxyphenylglycol: C9H12O4 + S-adenosyl-L-homocysteine: C14H20N6O5S + H+: H  (CCO-CYTOSOL)

4. 3,4-dihydroxyphenylglycol dehydrogenase (RXN-10915)
   3-methoxy-4-hydroxyphenylglycol: C9H12O4 + NAD+: C21H26N7O14P2 ⇌ 3-methoxy-4-hydroxyphenylglycolaldehyde: C9H10O4 + NADH: C21H27N7O14P2 + H+: H  (CCO-CYTOSOL)

5. 3-Methoxy-4-hydroxyphenylglycolaldehyde:NAD+ oxidoreductase (RXN-10917)
   3-methoxy-4-hydroxyphenylglycolaldehyde: C9H10O4 + NAD+: C21H26N7O14P2 + H2O: H2O → vanillyl mandelate: C9H9O5 + NADH: C21H27N7O14P2 + 2 H+: H  (CCO-CYTOSOL)

6. L-Metanephrine:oxygen oxidoreductase (deaminating) (RXN-10913)
   metanephrine: C10H15NO3 + H2O: H2O + oxygen: O2 + H+: H → 3-methoxy-4-hydroxyphenylglycolaldehyde: C9H10O4 + methylamine: CH6N + hydrogen peroxide: H2O2  (CCO-CYTOSOL)

7. 3,4-Dihydroxymandelaldehyde:NAD+ oxidoreductase (RXN-10912)
   3,4-dihydroxyphenylglycolaldehyde: C8H8O4 + NAD+: C21H26N7O14P2 + H2O: H2O → 3,4-dihydroxymandelate: C8H8O5 + NADH: C21H27N7O14P2 + H+: H  (CCO-CYTOSOL)

8. S-Adenosyl-L-methionine:catechol O-methyltransferase (RXN-10916)
   3,4-dihydroxymandelate: C8H8O5 + S-adenosyl-L-methionine: C15H23N6O5S → vanillyl mandelate: C9H9O5 + S-adenosyl-L-homocysteine: C14H20N6O5S + 2 H+: H  (CCO-CYTOSOL)

9. S-Adenosyl-L-methionine:catechol O-methyltransferase (RXN-10906)
   noradrenaline: C8H12NO3 + S-adenosyl-L-methionine: C15H23N6O5S → normetanephrine: C9H13NO3 + S-adenosyl-L-homocysteine: C14H20N6O5S + 2 H+: H  (CCO-CYTOSOL)

10. L-Normetanephrine:oxygen oxidoreductase (deaminating) (RXN-10910)
   normetanephrine: C9H13NO3 + H2O: H2O + oxygen: O2 → 3-methoxy-4-hydroxyphenylglycolaldehyde: C9H10O4 + ammonia: H3N + hydrogen peroxide: H2O2  (CCO-CYTOSOL)

11. S-Adenosyl-L-methionine:phenylethanolamine N-methyltransferase (RXN66-241)
   S-adenosyl-L-methionine: C15H23N6O5S + noradrenaline: C8H12NO3 → H+: H + S-adenosyl-L-homocysteine: C14H20N6O5S + adrenaline: C9H14NO3  (CCO-CYTOSOL)

12. 4-[(1R)-1-Hydroxy-2-(methylamino)ethyl]-1,2-benzenediol:oxygen (RXN-10908)
   adrenaline: C9H14NO3 + H2O: H2O + oxygen: O2 → 3,4-dihydroxyphenylglycolaldehyde: C8H8O4 + methylamine: CH6N + hydrogen peroxide: H2O2  (CCO-CYTOSOL)

13. S-Adenosyl-L-methionine:catechol O-methyltransferase (RXN-10909)
   adrenaline: C9H14NO3 + S-adenosyl-L-methionine: C15H23N6O5S → metanephrine: C10H15NO3 + S-adenosyl-L-homocysteine: C14H20N6O5S + 2 H+: H  (CCO-CYTOSOL)